Sulfur metabolism in Saccharomyces cerevisiae S288C
Subsystem of The Consensus Genome-Scale Metabolic Model of Yeast (SandraCastilloPriego/CarveFungi), a genome-scale metabolic model of Saccharomyces cerevisiae S288C. It holds 16 reactions and 14 genes.

1. thiosulfate:cyanide sulfurtranserase, EC 2.8.1.1, 2.8.1.-
   hydrogen cyanide + thiosulfate <-> 2 H+ + sulphite + thiocyanate  (mitochondrion)
   Genes: TUM1 or RDL1 or RDL2
   Note: added after new annotation (PR #142) | MetaNetX ID curated (PR #220) | model.S(606,3687) curated (PR #222)

2. hypotaurine:NAD+ oxidoreductase, EC 1.8.1.3
   H2O + NAD + hypotaurine -> H+ + NADH + taurine  (cytoplasm)
   Note: added after the Biolog update (PR #149); rhea:17385;cysteamine S-phosphate_P Source

3. taurine dioxygenase, EC 1.14.11.-
   2-oxoglutarate + oxygen + taurine -> aminoacetaldehyde + carbon dioxide + H+ + succinate + sulphite  (cytoplasm)
   Genes: JLP1
   Evidence: PMID 10482536

4. alkanesulfonate dioxygenase
   2-oxoglutarate + oxygen + alkanesulfonate <-> aminoacetaldehyde + carbon dioxide + succinate + sulphite  (cytoplasm)
   Genes: JLP1
   Note: Sulfur volatiles curation (PR #296)

5. sulfite reductase (NADPH2), EC 1.8.1.2
   4 H+ + 3 NADPH + sulphite -> 3 H2O + hydrogen sulfide + 3 NADP(+)  (cytoplasm)
   Genes: MET10 and MET5
   Note: model.S(601,786) curated (PR #222)

6. Hydrogen sulfide oxidation
   hydrogen sulfide + 2 oxygen -> H+ + sulphate  (cytoplasm)
   Note: added after the Biolog update (PR #149); general sulfur metabolism_S Source

7. sulfate adenylyltransferase, EC 2.7.7.4
   ATP + H+ + sulphate -> 5'-adenylyl sulfate + diphosphate  (cytoplasm)
   Genes: MET3
   Evidence: PMID 197388

8. adenylyl-sulfate kinase, EC 2.7.1.25
   5'-adenylyl sulfate + ATP -> 3'-phospho-5'-adenylyl sulfate + ADP + H+  (cytoplasm)
   Genes: MET14
   Evidence: PMID 1654509

9. phosphoadenylyl-sulfate reductase (thioredoxin), EC 1.8.4.8
   3'-phospho-5'-adenylyl sulfate + TRX1 -> adenosine 3',5'-bismonophosphate + H+ + sulphite + TRX1 disulphide  (cytoplasm)
   Genes: (TRX2 and MET16) or (TRX1 and MET16)
   Evidence: PMID 2203779
   Note: model.S(601,680) curated (PR #222)

10. 3',5'-bisphosphate nucleotidase, EC 3.1.3.7
   adenosine 3',5'-bismonophosphate + H2O -> AMP + phosphate  (cytoplasm)
   Genes: MET22
   Evidence: PMID 7809627

11. sulfate adenylyltransferase (ADP), EC 2.7.7.5
   5'-adenylyl sulfate + phosphate -> ADP + H+ + sulphate  (cytoplasm)
   Genes: APA1
   Evidence: PMID 2556364

12. trithionate thiosulfohydrolase, EC 3.12.1.1
   H2O + trithionate <-> sulphate + thiosulfate  (cytoplasm)
   Note: Sulfur volatiles curation (PR #296)

13. FMNH2-dependent alkanesulfonate monooxygenase, EC 1.14.14.5
   FMNH2 + oxygen + 2-hydroxyethane-1-sulfonate -> FMN + glycolaldehyde + 2 H+ + H2O + sulphite  (cytoplasm)
   Note: added after the Biolog update (PR #149); rhea:29715;2-hydroxyethane-1-sulfonate_S Source | model.S(601,3793) curated (PR #222)

14. L-cysteine hydrogen-sulfide-lyase (deaminating; pyruvate-forming), EC 4.4.1.28
   H2O + L-cysteine <-> ammonium + pyruvate + hydrogen sulfide  (mitochondrion)
   Genes: IRC7
   Note: Sulfur volatiles curation (PR #296)

15. L-cysteine:2-oxoglutarate aminotransferase, EC 2.6.1.1
   2-oxoglutarate + L-cysteine <-> L-glutamate + 3-mercaptopyruvate  (cytoplasm)
   Note: Sulfur volatiles curation (PR #296)

16. 3-mercaptopyruvate sulfurtransferase, EC 2.8.1.2
   TRX1 + 3-mercaptopyruvate -> hydrogen sulfide + pyruvate + TRX1 disulphide  (cytoplasm)
   Genes: TUM1
   Note: Sulfur volatiles curation (PR #296)